Fatty acid activation in an organism or community that the file does not name
Subsystem of SRR9220429.asm1 (Gibbons-Lab/2021_microbiome_course_data), a genome-scale metabolic model of an organism or community that the file does not name. It holds 7 reactions and 11 genes.
The model file names no subsystems; reactions are grouped by the subsystem or pathway that their identifiers have in BiGG, VMH, KEGG or MetaCyc, so a group may be only a fragment of its pathway.

- ATP + CoA + Hexadecanoate (n-C16:0) => AMP + Palmitoyl-CoA (n-C16:0CoA) + Diphosphate in the cytosol. Fatty acid  CoA ligase  hexadecanoate (EC 6.2.1.3), encoded by k141_1526_4 or k141_1592_2 or k141_2007_84 or k141_241_2 or k141_2428_96 or k141_2594_10 or k141_283_73 or k141_3232_1 or k141_3251_1 or k141_604_2.
- ATP + CoA + Hexadecenoate (n-C16:1) => AMP + Hexadecenoyl-CoA (n-C16:1CoA) + Diphosphate in the cytosol. Fatty acid  CoA ligase  hexadecenoate, encoded by k141_1526_4 or k141_1592_2 or k141_2007_84 or k141_241_2 or k141_2428_96 or k141_283_73 or k141_3232_1 or k141_3251_1 or k141_604_2.
- ATP + CoA + Octadecanoate (n-C18:0) => AMP + Diphosphate + Stearoyl-CoA (n-C18:0CoA) in the cytosol. Fatty acid  CoA ligase  octadecanoate (EC 6.2.1.3), encoded by k141_1592_2 or k141_2007_84 or k141_2428_96 or k141_283_73 or k141_3232_1 or k141_3251_1 or k141_604_2.
- ATP + CoA + Octadecenoate (n-C18:1) => AMP + Octadecenoyl-CoA (n-C18:1CoA) + Diphosphate in the cytosol. Fatty acid  CoA ligase  octadecenoate, encoded by k141_1526_4 or k141_1592_2 or k141_2007_84 or k141_241_2 or k141_2428_96 or k141_2594_10 or k141_2635_65 or k141_283_73 or k141_3232_1 or k141_3251_1 or k141_604_2.
- ATP + CoA + Vaccenic acid => AMP + Diphosphate + Vaccenyl coenzyme A in the cytosol. Fatty-acid--CoA ligase, encoded by k141_2428_96 or k141_3232_1 or k141_3251_1 or k141_604_2.
- ATP + CoA + Linoleic acid (all cis C18:2) n-6 => AMP + Linoleic coenzyme A + Diphosphate in the cytosol. Linoleic acid:CoA ligase (AMP-forming) (EC 6.2.1.3), encoded by k141_1592_2 or k141_2007_84 or k141_2428_96 or k141_283_73 or k141_3232_1 or k141_3251_1 or k141_604_2.
- ATP + CoA + Octanoate (n-C8:0) => AMP + Octanoyl-CoA (n-C8:0CoA) + Diphosphate in the cytosol. Fatty-acid--CoA ligase (octanoate) (EC 6.2.1.3), encoded by k141_1592_2 or k141_2007_84 or k141_2428_96 or k141_2594_10 or k141_283_73 or k141_3232_1 or k141_3251_1.